Lysine biosynthesis in an organism or community that the file does not name
Subsystem of SR_BR_Cellulose (itsamit/BovineGut), a genome-scale metabolic model of an organism or community that the file does not name. It holds 20 reactions and 9 genes.
The model file names no subsystems; reactions are grouped by the subsystem or pathway that their identifiers have in BiGG, VMH, KEGG or MetaCyc, so a group may be only a fragment of its pathway.

1. N6-Acetyl-LL-2,6-diaminoheptanedioate amidohydrolase (rxn01972_c0sr), EC 3.5.1.47
   N-acetyl-LL-2,6-diaminopimelate + H2O <-> Acetate + LL-2,6-Diaminopimelate  (c0sr)
   Genes: fig|6666666.1104745.peg.1316

2. LL-2,6-Diaminoheptanedioate 2-epimerase (rxn01974_c0sr), EC 5.1.1.7
   LL-2,6-Diaminopimelate <-> meso-2,6-Diaminopimelate  (c0sr)
   Genes: fig|6666666.1104745.peg.635

3. meso-2,6-diaminoheptanedioate:NADP+ oxidoreductase (deaminating) (rxn01991_c0sr), EC 1.4.1.16
   H2O + NADP + meso-2,6-Diaminopimelate <-> NADPH + NH3 + H+ + L-2-Amino-6-oxopimelate  (c0sr)
   Genes: fig|6666666.1104745.peg.2056

4. meso 2 6 diaminoheptanedioate carboxy lyase L lysine forming (rxn00313_c0sr), EC 4.1.1.20
   H+ + meso-2,6-Diaminopimelate <-> CO2 + L-Lysine  (c0sr)
   Genes: fig|6666666.1104745.peg.2110

5. UDP N acetylmuramoyl L alanyl D glutamate L meso 2 6 diaminoheptanedioate gamma ligase ADP forming (rxn02011_c0sr), EC 6.3.2.13
   ATP + UDP-N-acetylmuramoyl-L-alanyl-D-glutamate + meso-2,6-Diaminopimelate -> ADP + UDP-N-acetylmuramoyl-L-alanyl-D-gamma-glutamyl-meso-2-6-diaminopimelate + Phosphate + H+  (c0sr)
   Genes: unknown gene

6. UDP N acetylmuramoyl L alanyl D glutamyl meso 2 6 diaminoheptanedioate D alanyl D alanine ligaseADP forming (rxn03164_c0sr), EC 6.3.2.10, 6.3.2.15
   UDP-N-acetylmuramoyl-L-alanyl-D-gamma-glutamyl-meso-2-6-diaminopimelate + Ala-Ala + ATP -> Phosphate + H+ + UDP-N-acetylmuramoyl-L-alanyl-D-glutamyl-6-carboxy-L-lysyl-D-alanyl- D-alanine + ADP  (c0sr)
   Genes: unknown gene

7. LL-2,6-diaminoheptanedioate:2-oxoglutarate aminotransferase (rxn07441_c0sr), EC 2.6.1.83
   2-Oxoglutarate + LL-2,6-Diaminopimelate <-> H2O + L-Glutamate + H+ + tetrahydrodipicolinate  (c0sr)
   Genes: fig|6666666.1104745.peg.993

8. rxn03012 (rxn03012_c0sr), EC 3.5.99.-
   tetrahydrodipicolinate + H2O + H+ -> L-2-Amino-6-oxopimelate  (c0sr)
   Genes: unknown gene

9. 2,3,4,5-tetrahydrodipicolinate:NAD+ 4-oxidoreductase (rxn39451_c0sr), EC 1.17.1.8
   H2O + NAD + tetrahydrodipicolinate <-> NADH + H+ + (2S,4S)-4-Hydroxy-2,3,4,5-tetrahydrodipicolinate  (c0sr)

10. L-aspartate-4-semialdehyde hydro-lyase [adding pyruvate and cyclizing; (2S,4S)-4-hydroxy-2,3,4,5-tetrahydrodipicolinate-forming] (rxn40037_c0sr), EC 4.3.3.7
   Pyruvate + L-Aspartate4-semialdehyde <-> (2S,4S)-4-Hydroxy-2,3,4,5-tetrahydrodipicolinate + H2O + H+  (c0sr)

11. Succinyl CoA 2 3 4 5 tetrahydropyridine 2 6 dicarboxylate N succinyltransferase (rxn03031_c0br), EC 2.3.1.117
   N-Succinyl-L-2-amino-6-oxopimelate + CoA -> H2O + Succinyl-CoA + tetrahydrodipicolinate  (c0br)
   Genes: fig|6666666.1104739.peg.686 or fig|6666666.1104739.peg.686

12. rxn03012 (rxn03012_c0br), EC 3.5.99.-
   L-2-Amino-6-oxopimelate <-> tetrahydrodipicolinate + H2O + H+  (c0br)
   Genes: unknown gene

13. 2,3,4,5-tetrahydrodipicolinate:NAD+ 4-oxidoreductase (rxn39451_c0br), EC 1.17.1.8
   H2O + NAD + tetrahydrodipicolinate <-> NADH + H+ + (2S,4S)-4-Hydroxy-2,3,4,5-tetrahydrodipicolinate  (c0br)

14. L-aspartate-4-semialdehyde hydro-lyase [adding pyruvate and cyclizing; (2S,4S)-4-hydroxy-2,3,4,5-tetrahydrodipicolinate-forming] (rxn40037_c0br), EC 4.3.3.7
   Pyruvate + L-Aspartate4-semialdehyde <-> (2S,4S)-4-Hydroxy-2,3,4,5-tetrahydrodipicolinate + H2O + H+  (c0br)

15. N-Succinyl-LL-2,6-diaminoheptanedioate amidohydrolase (rxn01973_c0br), EC 3.5.1.18
   N-Succinyl-L-2,6-diaminopimelate + H2O <-> Succinate + LL-2,6-Diaminopimelate  (c0br)
   Genes: fig|6666666.1104739.peg.1696

16. LL-2,6-Diaminoheptanedioate 2-epimerase (rxn01974_c0br), EC 5.1.1.7
   LL-2,6-Diaminopimelate <-> meso-2,6-Diaminopimelate  (c0br)
   Genes: fig|6666666.1104739.peg.1629

17. meso 2 6 diaminoheptanedioate carboxy lyase L lysine forming (rxn00313_c0br), EC 4.1.1.20
   H+ + meso-2,6-Diaminopimelate -> CO2 + L-Lysine  (c0br)
   Genes: fig|6666666.1104739.peg.1424

18. UDP N acetylmuramoyl L alanyl D glutamate L meso 2 6 diaminoheptanedioate gamma ligase ADP forming (rxn02011_c0br), EC 6.3.2.13
   meso-2,6-Diaminopimelate + ATP + UDP-N-acetylmuramoyl-L-alanyl-D-glutamate -> UDP-N-acetylmuramoyl-L-alanyl-D-gamma-glutamyl-meso-2-6-diaminopimelate + ADP + Phosphate + H+  (c0br)
   Genes: unknown gene

19. UDP N acetylmuramoyl L alanyl D glutamyl meso 2 6 diaminoheptanedioate D alanyl D alanine ligaseADP forming (rxn03164_c0br), EC 6.3.2.10, 6.3.2.15
   Ala-Ala + ATP + UDP-N-acetylmuramoyl-L-alanyl-D-gamma-glutamyl-meso-2-6-diaminopimelate -> Phosphate + H+ + ADP + UDP-N-acetylmuramoyl-L-alanyl-D-glutamyl-6-carboxy-L-lysyl-D-alanyl- D-alanine  (c0br)
   Genes: unknown gene

20. meso-2,6-diaminoheptanedioate:NADP+ oxidoreductase (deaminating) (rxn01991_c0br), EC 1.4.1.16
   H2O + NADP + meso-2,6-Diaminopimelate <-> NADPH + NH3 + H+ + L-2-Amino-6-oxopimelate  (c0br)